L-rhamnose degradation III in Enterobacter hormaechei
Subsystem of Enterobacter-Hormaechei (paromita98/RECONSTRUCTION-OF-GENOME-SCALE-METABOLIC-MODEL), a genome-scale metabolic model of Enterobacter hormaechei. It holds 5 reactions.

- NAD + L-Rhamnofuranose <-> H+ + NADH + L-Rhamno-1,4-lactone in the cytosol. L-Rhamnofuranose:NAD+ 1-oxidoreductase (EC 1.1.1.173), no gene assigned.
- H2O + L-Rhamno-1,4-lactone <-> H+ + L-Rhamnonate in the cytosol. L-rhamno-1,4-lactone lactonohydrolase (EC 3.1.1.65), no gene assigned.
- L-Rhamnonate -> H2O + 2-Dehydro-3-deoxy-L-rhamnonate in the cytosol. L-Rhamnonate hydro-lyase (EC 4.2.1.90), no gene assigned.
- NAD + L-Fucose <-> H+ + NADH + L-Fucono-1,5-lactone in the cytosol. L-fucose:NAD+ 1-oxidoreductase (EC 1.1.1.173), no gene assigned.
- H2O + L-Fucono-1,5-lactone -> H+ + L-Fuconate in the cytosol. L-fuconolactone hydrolase (EC 3.1.1.65), no gene assigned.